Enterobacter-Hormaechei (paromita98/RECONSTRUCTION-OF-GENOME-SCALE-METABOLIC-MODEL): (8E,10E)-dodeca-8,10-dienol biosynthesis
Organism: Enterobacter hormaechei
59 reactions and 5 genes.

1. Succinyl-CoA:acetyl-CoA C-acyltransferase (rxn00598_c0), EC 2.3.1.16
   CoA + 3-Oxoadipyl-CoA -> Acetyl-CoA + Succinyl-CoA  (cytosol)
   Genes: NZ_CP035385_1_2227437_2228636 or NZ_CP035385_1_3798799_3797633

2. acetyl-CoA:propanoyl-CoA 2-C-acetyltransferase (rxn00676_c0), EC 2.3.1.16
   Acetyl-CoA + Propionyl-CoA <-> CoA + 2-Methylacetoacetyl-CoA  (cytosol)
   Genes: NZ_CP035385_1_2227437_2228636 or NZ_CP035385_1_3798799_3797633

3. butanoyl-CoA:acetyl-CoA C-butanoyltransferase (rxn00874_c0), EC 2.3.1.16, 2.3.1.9
   Acetyl-CoA + Butyryl-CoA <-> CoA + 3-Oxohexanoyl-CoA  (cytosol)
   Genes: NZ_CP035385_1_2227437_2228636 or NZ_CP035385_1_3798799_3797633

4. (S)-Hydroxyhexanoyl-CoA:NAD+ oxidoreductase (rxn03249_c0), EC 1.1.1.35
   NAD + (S)-Hydroxyhexanoyl-CoA <-> H+ + NADH + 3-Oxohexanoyl-CoA  (cytosol)
   Genes: NZ_CP035385_1_3338516_3336381 or NZ_CP035385_1_4609742_4611928

5. Octanoyl-CoA:acetyl-CoA C-acyltransferase (rxn02680_c0), EC 2.3.1.16
   Acetyl-CoA + Octanoyl-CoA <-> CoA + 3-Oxodecanoyl-CoA  (cytosol)
   Genes: NZ_CP035385_1_2227437_2228636 or NZ_CP035385_1_3798799_3797633

6. (S)-Hydroxydecanoyl-CoA:NAD+ oxidoreductase (rxn03244_c0), EC 1.1.1.35
   NAD + (S)-Hydroxydecanoyl-CoA <-> H+ + NADH + 3-Oxodecanoyl-CoA  (cytosol)
   Genes: NZ_CP035385_1_3338516_3336381 or NZ_CP035385_1_4609742_4611928

7. myristoyl-CoA:acetylCoA C-myristoyltransferase (rxn02804_c0), EC 2.3.1.16
   Acetyl-CoA + Myristoyl-CoA <-> CoA + 3-Oxopalmitoyl-CoA  (cytosol)
   Genes: NZ_CP035385_1_2227437_2228636 or NZ_CP035385_1_3798799_3797633

8. (S)-3-Hydroxyhexadecanoyl-CoA:NAD+ oxidoreductase (rxn03239_c0), EC 1.1.1.35
   NAD + (S)-3-Hydroxyhexadecanoyl-CoA <-> H+ + NADH + 3-Oxopalmitoyl-CoA  (cytosol)
   Genes: NZ_CP035385_1_3338516_3336381 or NZ_CP035385_1_4609742_4611928

9. Decanoyl-CoA:acetyl-CoA C-acyltransferase (rxn03243_c0), EC 2.3.1.16
   Acetyl-CoA + Decanoyl-CoA <-> CoA + 3-Oxododecanoyl-CoA  (cytosol)
   Genes: NZ_CP035385_1_2227437_2228636 or NZ_CP035385_1_3798799_3797633

10. (S)-3-Hydroxydodecanoyl-CoA:NAD+ oxidoreductase (rxn03242_c0), EC 1.1.1.35
   NAD + (S)-3-Hydroxydodecanoyl-CoA <-> H+ + NADH + 3-Oxododecanoyl-CoA  (cytosol)
   Genes: NZ_CP035385_1_3338516_3336381 or NZ_CP035385_1_4609742_4611928

11. Hexanoyl-CoA:acetyl-CoA C-acyltransferase (rxn03248_c0), EC 2.3.1.16
   Acetyl-CoA + Hexanoyl-CoA <-> CoA + 3-Oxooctanoyl-CoA  (cytosol)
   Genes: NZ_CP035385_1_2227437_2228636 or NZ_CP035385_1_3798799_3797633

12. (S)-Hydroxyoctanoyl-CoA:NAD+ oxidoreductase (rxn03246_c0), EC 1.1.1.35
   NAD + (S)-Hydroxyoctanoyl-CoA <-> H+ + NADH + 3-Oxooctanoyl-CoA  (cytosol)
   Genes: NZ_CP035385_1_3338516_3336381 or NZ_CP035385_1_4609742_4611928

13. rxn03796 (rxn03796_c0), EC 2.3.1.16
   CoA + Benzoyl acetyl-CoA <-> H+ + Acetyl-CoA + Benzoyl-CoA  (cytosol)
   Genes: NZ_CP035385_1_2227437_2228636 or NZ_CP035385_1_3798799_3797633

14. Acyl-CoA:acetyl-CoA C-acyltransferase (rxn05831_c0), EC 2.3.1.16
   Acetyl-CoA + Acyl-CoA <-> CoA + 3-Oxoacyl-CoA  (cytosol)
   Genes: NZ_CP035385_1_2227437_2228636 or NZ_CP035385_1_3798799_3797633

15. (3S)-3-Hydroxyacyl-CoA:NAD+ oxidoreductase (rxn06037_c0), EC 1.1.1.35
   NAD + (S)-3-Hydroxyacyl-CoA <-> H+ + NADH + 3-Oxoacyl-CoA  (cytosol)
   Genes: NZ_CP035385_1_3338516_3336381 or NZ_CP035385_1_4609742_4611928

16. Lauroyl-CoA:acetyl-CoA C-acyltransferase (rxn06510_c0), EC 2.3.1.16
   Acetyl-CoA + Lauroyl-CoA <-> CoA + 3-Oxotetradecanoyl-CoA  (cytosol)
   Genes: NZ_CP035385_1_2227437_2228636 or NZ_CP035385_1_3798799_3797633

17. (S)-3-Hydroxytetradecanoyl-CoA:NAD+ oxidoreductase (rxn06777_c0), EC 1.1.1.35
   H+ + NADH + 3-Oxotetradecanoyl-CoA -> NAD + (S)-3-Hydroxytetradecanoyl-CoA  (cytosol)
   Genes: NZ_CP035385_1_3338516_3336381 or NZ_CP035385_1_4609742_4611928

18. (S)-3-Hydroxytetradecanoyl-CoA hydro-lyase (rxn03241_c0), EC 4.2.1.17
   (S)-3-Hydroxytetradecanoyl-CoA <-> H2O + (2E)-Tetradecenoyl-CoA  (cytosol)
   Genes: NZ_CP035385_1_3338516_3336381 or NZ_CP035385_1_4609742_4611928

19. Tetradecanoyl-CoA:(acceptor) 2,3-oxidoreductase (rxn02803_c0), EC 1.3.8.8
   H+ + FAD + Myristoyl-CoA <-> FADH2 + (2E)-Tetradecenoyl-CoA  (cytosol)
   Genes: NZ_CP035385_1_874899_872458

20. rxn07681 (rxn07681_c0), EC 2.3.1.16
   Acetyl-CoA + OPC6-CoA <-> CoA + 3-Oxo-OPC8-CoA  (cytosol)
   Genes: NZ_CP035385_1_2227437_2228636 or NZ_CP035385_1_3798799_3797633

21. rxn07680 (rxn07680_c0), EC 1.1.1.35
   NAD + 3-Hydroxy-OPC8-CoA <-> H+ + NADH + 3-Oxo-OPC8-CoA  (cytosol)
   Genes: NZ_CP035385_1_3338516_3336381 or NZ_CP035385_1_4609742_4611928

22. rxn07685 (rxn07685_c0), EC 2.3.1.16
   Acetyl-CoA + OPC4-CoA <-> CoA + 3-Oxo-OPC6-CoA  (cytosol)
   Genes: NZ_CP035385_1_2227437_2228636 or NZ_CP035385_1_3798799_3797633

23. rxn07684 (rxn07684_c0), EC 1.1.1.35
   NAD + 3-Hydroxy-OPC6-CoA <-> H+ + NADH + 3-Oxo-OPC6-CoA  (cytosol)
   Genes: NZ_CP035385_1_3338516_3336381 or NZ_CP035385_1_4609742_4611928

24. rxn07689 (rxn07689_c0), EC 2.3.1.16
   Acetyl-CoA + (+)-7-Isojasmonic acid CoA <-> CoA + 3-Oxo-OPC4-CoA  (cytosol)
   Genes: NZ_CP035385_1_2227437_2228636 or NZ_CP035385_1_3798799_3797633

25. rxn07688 (rxn07688_c0), EC 1.1.1.35
   NAD + 3-Hydroxy-OPC4-CoA <-> H+ + NADH + 3-Oxo-OPC4-CoA  (cytosol)
   Genes: NZ_CP035385_1_3338516_3336381 or NZ_CP035385_1_4609742_4611928

26. rxn07727 (rxn07727_c0), EC 2.3.1.16
   Acetyl-CoA + (4Z,7Z,10Z,13Z,16Z,19Z)-Docosahexaenoyl-CoA <-> CoA + (6Z,9Z,12Z,15Z,18Z,21Z)-3-Oxotetracosahexa-6,9,12,15,18,21-enoyl-CoA  (cytosol)
   Genes: NZ_CP035385_1_2227437_2228636 or NZ_CP035385_1_3798799_3797633

27. rxn07726 (rxn07726_c0), EC 1.1.1.35, 1.1.1.211
   NAD + (6Z,9Z,12Z,15Z,18Z,21Z)-3-Hydroxytetracosahexa-6,9,12,15,18,21- enoyl-CoA <-> H+ + NADH + (6Z,9Z,12Z,15Z,18Z,21Z)-3-Oxotetracosahexa-6,9,12,15,18,21-enoyl-CoA  (cytosol)
   Genes: NZ_CP035385_1_3338516_3336381 or NZ_CP035385_1_4609742_4611928

28. rxn07743 (rxn07743_c0), EC 2.3.1.16
   Acetyl-CoA + (4Z,7Z,10Z,13Z,16Z)-Docosapentaenoyl-CoA <-> CoA + (6Z,9Z,12Z,15Z,18Z)-3-Oxotetracosapenta-6,9,12,15,18-enoyl-CoA  (cytosol)
   Genes: NZ_CP035385_1_2227437_2228636 or NZ_CP035385_1_3798799_3797633

29. rxn07742 (rxn07742_c0), EC 1.1.1.35, 1.1.1.211
   NAD + (6Z,9Z,12Z,15Z,18Z)-3-Hydroxytetracosapenta-6,9,12,15,18-enoyl-CoA <-> H+ + NADH + (6Z,9Z,12Z,15Z,18Z)-3-Oxotetracosapenta-6,9,12,15,18-enoyl-CoA  (cytosol)
   Genes: NZ_CP035385_1_3338516_3336381 or NZ_CP035385_1_4609742_4611928

30. 7-methyl-3-oxo-6-octenoyl-CoA:acetyl-CoA C-acyltransferase (rxn07880_c0), EC 2.3.1.16
   CoA + 7-Methyl-3-oxo-6-octenoyl-CoA <-> Acetyl-CoA + 5-Methylhex-4-enoyl-CoA  (cytosol)
   Genes: NZ_CP035385_1_2227437_2228636 or NZ_CP035385_1_3798799_3797633

31. 3-methylcrotonyl-CoA:acetyl-CoA C-acyltransferase (rxn07884_c0), EC 2.3.1.16
   CoA + 5-Methyl-3-oxo-4-hexenoyl-CoA <-> H+ + Acetyl-CoA + Dimethylacryloyl-CoA  (cytosol)
   Genes: NZ_CP035385_1_2227437_2228636 or NZ_CP035385_1_3798799_3797633

32. 3-Hydroxyisopentyl-CoA hydro-lyase (rxn02888_c0), EC 4.2.1.17
   3-Hydroxyisovaleryl-CoA <-> H2O + H+ + Dimethylacryloyl-CoA  (cytosol)
   Genes: NZ_CP035385_1_3338516_3336381 or NZ_CP035385_1_4609742_4611928

33. 3-Hydroxypropionyl-CoA hydro-lyase (rxn02181_c0), EC 4.2.1.17
   3-Hydroxypropanoyl-CoA <-> H2O + Acrylyl-CoA  (cytosol)
   Genes: NZ_CP035385_1_3338516_3336381 or NZ_CP035385_1_4609742_4611928

34. Octanoyl-CoA:oxygen 2-oxidoreductase (rxn02679_c0), EC 1.3.8.8
   H+ + FAD + Octanoyl-CoA <-> FADH2 + (2E)-Octenoyl-CoA  (cytosol)
   Genes: NZ_CP035385_1_874899_872458

35. (S)-Hydroxyoctanoyl-CoA hydro-lyase (rxn03247_c0), EC 4.2.1.17
   (S)-Hydroxyoctanoyl-CoA <-> H2O + (2E)-Octenoyl-CoA  (cytosol)
   Genes: NZ_CP035385_1_3338516_3336381 or NZ_CP035385_1_4609742_4611928

36. Lauroyl-CoA:(acceptor) 2,3-oxidoreductase (rxn02720_c0), EC 1.3.8.8
   H+ + FAD + Lauroyl-CoA <-> FADH2 + (2E)-Dodecenoyl-CoA  (cytosol)
   Genes: NZ_CP035385_1_874899_872458

37. (S)-3-Hydroxydodecanoyl-CoA hydro-lyase (rxn02911_c0), EC 4.2.1.17
   (S)-3-Hydroxydodecanoyl-CoA <-> H2O + (2E)-Dodecenoyl-CoA  (cytosol)
   Genes: NZ_CP035385_1_3338516_3336381 or NZ_CP035385_1_4609742_4611928

38. (2S,3S)-3-Hydroxy-2-methylbutanoyl-CoA hydro-liase (rxn02934_c0), EC 4.2.1.17
   2-methyl-3-hydroxy-butyryl-CoA <-> H2O + Tiglyl-CoA  (cytosol)
   Genes: NZ_CP035385_1_3338516_3336381 or NZ_CP035385_1_4609742_4611928

39. Enoyl-CoA-hydratase-1 (rxn13450_c0), EC 4.2.1.17
   H2O + H+ + Tiglyl-CoA <-> 3-Hydroxy-2-methyl-butyryl-CoA  (cytosol)
   Genes: NZ_CP035385_1_3338516_3336381 or NZ_CP035385_1_4609742_4611928

40. (S)-3-Hydroxyisobutyryl-CoA hydro-lyase (rxn02949_c0), EC 4.2.1.17
   H2O + Methacrylyl-CoA <-> (S)-3-Hydroxyisobutyryl-CoA  (cytosol)
   Genes: NZ_CP035385_1_3338516_3336381 or NZ_CP035385_1_4609742_4611928

41. (S)-3-Hydroxyhexadecanoyl-CoA hydro-lyase (rxn03240_c0), EC 4.2.1.17
   (S)-3-Hydroxyhexadecanoyl-CoA <-> H2O + (2E)-Hexadecenoyl-CoA  (cytosol)
   Genes: NZ_CP035385_1_3338516_3336381 or NZ_CP035385_1_4609742_4611928

42. (S)-Hydroxydecanoyl-CoA hydro-lyase (rxn03245_c0), EC 4.2.1.17
   (S)-Hydroxydecanoyl-CoA <-> H2O + (2E)-Decenoyl-CoA  (cytosol)
   Genes: NZ_CP035385_1_3338516_3336381 or NZ_CP035385_1_4609742_4611928

43. Decanoyl-CoA:(acceptor) 2,3-oxidoreductase (rxn03253_c0), EC 1.3.8.8
   H+ + FAD + Decanoyl-CoA <-> FADH2 + (2E)-Decenoyl-CoA  (cytosol)
   Genes: NZ_CP035385_1_874899_872458

44. (S)-Hydroxyhexanoyl-CoA hydro-lyase (rxn03250_c0), EC 4.2.1.17
   (S)-Hydroxyhexanoyl-CoA <-> H2O + (2E)-Hexenoyl-CoA  (cytosol)
   Genes: NZ_CP035385_1_3338516_3336381 or NZ_CP035385_1_4609742_4611928

45. Hexanoyl-CoA:(acceptor) 2,3-oxidoreductase (rxn03251_c0), EC 1.3.8.8
   H+ + FAD + Hexanoyl-CoA <-> FADH2 + (2E)-Hexenoyl-CoA  (cytosol)
   Genes: NZ_CP035385_1_874899_872458

46. acetyl-CoA C-acyltransferase, putative / 3-ketoacyl-CoA thiolase, putative (rxn03288_c0), EC 2.3.1.16
   CoA + 3alpha,7alpha-Dihydroxy-5beta-24-oxocholestanoyl-CoA -> Propionyl-CoA + Chenodeoxyglycocholoyl-CoA  (cytosol)
   Genes: NZ_CP035385_1_2227437_2228636 or NZ_CP035385_1_3798799_3797633

47. cis-2-Methyl-5-isopropylhexa-2,5-dienoyl-CoA hydro-lyase (rxn04274_c0), EC 4.2.1.17
   H2O + cis-2-Methyl-5-isopropylhexa-2,5-dienoyl-CoA <-> 3-Hydroxy-2,6-dimethyl-5-methylene-heptanoyl-CoA  (cytosol)
   Genes: NZ_CP035385_1_3338516_3336381 or NZ_CP035385_1_4609742_4611928

48. trans-2-Methyl-5-isopropylhexa-2,5-dienoyl-CoA hydro-lyase (rxn04275_c0), EC 4.2.1.17
   H2O + trans-2-Methyl-5-isopropylhexa-2,5-dienoyl-CoA <-> 3-Hydroxy-2,6-dimethyl-5-methylene-heptanoyl-CoA  (cytosol)
   Genes: NZ_CP035385_1_3338516_3336381 or NZ_CP035385_1_4609742_4611928

49. (3S)-3-hydroxyacyl-CoA hydro-lyase (rxn04751_c0), EC 4.2.1.17
   H2O + 5-Carboxy-2-pentenoyl-CoA <-> H+ + (3S)-3-Hydroxyadipyl-CoA  (cytosol)
   Genes: NZ_CP035385_1_3338516_3336381 or NZ_CP035385_1_4609742_4611928

50. (3S)-3-Hydroxyacyl-CoA hydro-lyase (rxn06216_c0), EC 4.2.1.17
   (S)-3-Hydroxyacyl-CoA <-> H2O + trans-2-Enoyl-CoA  (cytosol)
   Genes: NZ_CP035385_1_3338516_3336381 or NZ_CP035385_1_4609742_4611928

51. (3R)-3-Hydroxyacyl-CoA hydro-lyase (rxn06347_c0), EC 4.2.1.17
   (R)-3-Hydroxyacyl-CoA <-> H2O + cis-2,3-Dehydroacyl-CoA  (cytosol)
   Genes: NZ_CP035385_1_3338516_3336381 or NZ_CP035385_1_4609742_4611928

52. rxn07679 (rxn07679_c0), EC 4.2.1.17
   3-Hydroxy-OPC8-CoA <-> H2O + trans-2-Enoyl-OPC8-CoA  (cytosol)
   Genes: NZ_CP035385_1_3338516_3336381 or NZ_CP035385_1_4609742_4611928

53. rxn07683 (rxn07683_c0), EC 4.2.1.17
   3-Hydroxy-OPC6-CoA <-> H2O + trans-2-Enoyl-OPC6-CoA  (cytosol)
   Genes: NZ_CP035385_1_3338516_3336381 or NZ_CP035385_1_4609742_4611928

54. rxn07687 (rxn07687_c0), EC 4.2.1.17
   3-Hydroxy-OPC4-CoA <-> H2O + trans-2-Enoyl-OPC4-CoA  (cytosol)
   Genes: NZ_CP035385_1_3338516_3336381 or NZ_CP035385_1_4609742_4611928

55. 3-hydroxy-5-methylhex-4-enoyl-CoA hydro-lyase (rxn07882_c0), EC 4.2.1.17
   H2O + (2E)-5-Methylhexa-2,4-dienoyl-CoA <-> 3-Hydroxy-5-methylhex-4-enoyl-CoA  (cytosol)
   Genes: NZ_CP035385_1_3338516_3336381 or NZ_CP035385_1_4609742_4611928

56. 3-hydroxyacyl-CoA dehydratase (3-hydroxyoctadecanoyl-CoA) (rxn08413_c0), EC 4.2.1.17
   (S)-3-Hydroxyoctadecanoyl-CoA <-> H2O + (2E)-Octadecenoyl-CoA  (cytosol)
   Genes: NZ_CP035385_1_3338516_3336381 or NZ_CP035385_1_4609742_4611928

57. 3-ketoacyl-CoA thiolase (rxn08767_c0), EC 2.3.1.16
   CoA + 3-Oxostearoyl-CoA -> H+ + Acetyl-CoA + Palmitoyl-CoA  (cytosol)
   Genes: NZ_CP035385_1_2227437_2228636 or NZ_CP035385_1_3798799_3797633

58. Palmitoyl-CoA:oxygen 2-oxidoreductase (rxn00946_c0), EC 1.3.8.8
   H+ + FAD + Palmitoyl-CoA -> FADH2 + (2E)-Hexadecenoyl-CoA  (cytosol)
   Genes: NZ_CP035385_1_874899_872458

59. Enoyl-CoA hydratase (rxn11152_c0), EC 4.2.1.17
   H2O + H+ + Methacrylyl-CoA <-> 3-Hydroxyisobutyryl-CoA  (cytosol)
   Genes: NZ_CP035385_1_3338516_3336381 or NZ_CP035385_1_4609742_4611928